Metabolic pathways - Metarhizium acridum (part 2 of 10)
KEGG pathway maw01100
Organism: Metarhizium acridum (Eukaryotes > Fungi > Ascomycetes > Sordariomycetes)
Derived from the reference map by orthology, which does not show that the pathway is active here.

## De novo purine biosynthesis, PRPP + glutamine => IMP (module M00048, complete in this genome)
3) 5'-Phosphoribosylglycinamide <=> 5'-Phosphoribosyl-N-formylglycinamide. 10-Formyltetrahydrofolate + 5'-Phosphoribosylglycinamide <=> Tetrahydrofolate + 5'-Phosphoribosyl-N-formylglycinamide (R04325, EC 2.1.2.2). Catalysed by phosphoribosylglycinamide formyltransferase: ade5_1 (19250338).
4) 5'-Phosphoribosyl-N-formylglycinamide <=> 2-(Formamido)-N1-(5'-phosphoribosyl)acetamidine. ATP + 5'-Phosphoribosyl-N-formylglycinamide + L-Glutamine + H2O <=> ADP + Orthophosphate + 2-(Formamido)-N1-(5'-phosphoribosyl)acetamidine + L-Glutamate (R04463, EC 6.3.5.3). Catalysed by phosphoribosylformylglycinamidine synthase: ADE6 (19246065).
5) 2-(Formamido)-N1-(5'-phosphoribosyl)acetamidine <=> Aminoimidazole ribotide. ATP + 2-(Formamido)-N1-(5'-phosphoribosyl)acetamidine <=> ADP + Orthophosphate + Aminoimidazole ribotide (R04208, EC 6.3.3.1). Catalysed by phosphoribosylamine--glycine ligase / phosphoribosylformylglycinamidine cyclo-ligase: ade1_2.
6) Aminoimidazole ribotide <=> 5-Carboxyamino-1-(5-phospho-D-ribosyl)imidazole. Reaction R07404. No gene is listed for this step.
7) 5-Carboxyamino-1-(5-phospho-D-ribosyl)imidazole <=> 1-(5-Phospho-D-ribosyl)-5-amino-4-imidazolecarboxylate. Reaction R07405. No gene is listed for this step.
* Alternative to steps 6-7: Aminoimidazole ribotide <=> 1-(5-Phospho-D-ribosyl)-5-amino-4-imidazolecarboxylate. 1-(5-Phospho-D-ribosyl)-5-amino-4-imidazolecarboxylate <=> Aminoimidazole ribotide + CO2 (R04209, EC 4.1.1.21). Catalysed by phosphoribosylaminoimidazole carboxylase: J3458_000133 (19244336).
8) 1-(5-Phospho-D-ribosyl)-5-amino-4-imidazolecarboxylate <=> 1-(5'-Phosphoribosyl)-5-amino-4-(N-succinocarboxamide)-imidazole. ATP + 1-(5-Phospho-D-ribosyl)-5-amino-4-imidazolecarboxylate + L-Aspartate <=> ADP + Orthophosphate + 1-(5'-Phosphoribosyl)-5-amino-4-(N-succinocarboxamide)-imidazole (R04591, EC 6.3.2.6). Catalysed by phosphoribosylaminoimidazole-succinocarboxamide synthase: ADE1_3 (19249210).
9) 1-(5'-Phosphoribosyl)-5-amino-4-(N-succinocarboxamide)-imidazole <=> 1-(5'-Phosphoribosyl)-5-amino-4-imidazolecarboxamide. 1-(5'-Phosphoribosyl)-5-amino-4-(N-succinocarboxamide)-imidazole <=> Fumarate + 1-(5'-Phosphoribosyl)-5-amino-4-imidazolecarboxamide (R04559, EC 4.3.2.2). Catalysed by adenylosuccinate lyase: J3458_005506 (19244631).
10) 1-(5'-Phosphoribosyl)-5-amino-4-imidazolecarboxamide <=> 1-(5'-Phosphoribosyl)-5-formamido-4-imidazolecarboxamide. 10-Formyltetrahydrofolate + 1-(5'-Phosphoribosyl)-5-amino-4-imidazolecarboxamide <=> Tetrahydrofolate + 1-(5'-Phosphoribosyl)-5-formamido-4-imidazolecarboxamide (R04560, EC 2.1.2.3). Catalysed by phosphoribosylaminoimidazolecarboxamide formyltransferase / IMP cyclohydrolase: ADE17 (19247388).
11) 1-(5'-Phosphoribosyl)-5-formamido-4-imidazolecarboxamide <=> IMP. IMP + H2O <=> 1-(5'-Phosphoribosyl)-5-formamido-4-imidazolecarboxamide (R01127, EC 3.5.4.10). Catalysed by phosphoribosylaminoimidazolecarboxamide formyltransferase / IMP cyclohydrolase: ADE17.

## Glycolysis (Embden-Meyerhof pathway), glucose => pyruvate (module M00001, complete in this genome)
1) alpha-D-Glucose <=> alpha-D-Glucose 6-phosphate. ATP + alpha-D-Glucose <=> ADP + alpha-D-Glucose 6-phosphate (R01786, EC 2.7.1.1). Catalysed by hexokinase: hxk1_1 (19247286), NAG5_1 (19247807), hxk1_3 (90962753), J3458_019820 (90963836).
2) alpha-D-Glucose 6-phosphate <=> D-Fructose 6-phosphate. Reaction R13199 (PGI1_2), as in step 9 of module M00004.
3) D-Fructose 6-phosphate <=> D-Fructose 1,6-bisphosphate. ATP + D-Fructose 6-phosphate <=> ADP + D-Fructose 1,6-bisphosphate (R00756, EC 2.7.1.11). Catalysed by 6-phosphofructokinase 1: PFK1_3 (19249209).
4) D-Fructose 1,6-bisphosphate <=> Glycerone phosphate + D-Glyceraldehyde 3-phosphate (R01068, EC 4.1.2.13). Catalysed by fructose-bisphosphate aldolase, class II: FBA1_1 (19253185).
5) Glycerone phosphate <=> D-Glyceraldehyde 3-phosphate. D-Glyceraldehyde 3-phosphate <=> Glycerone phosphate (R01015, EC 5.3.1.1). Catalysed by triosephosphate isomerase (TIM): TPI1_1 (19244712), J3458_004463 (19245496).
6) D-Glyceraldehyde 3-phosphate <=> 3-Phospho-D-glyceroyl phosphate. D-Glyceraldehyde 3-phosphate + Orthophosphate + NAD+ <=> 3-Phospho-D-glyceroyl phosphate + NADH + H+ (R01061, EC 1.2.1.12). Catalysed by glyceraldehyde 3-phosphate dehydrogenase (phosphorylating): GPD1_4 (19253895).
7) 3-Phospho-D-glyceroyl phosphate <=> 3-Phospho-D-glycerate. ATP + 3-Phospho-D-glycerate <=> ADP + 3-Phospho-D-glyceroyl phosphate (R01512, EC 2.7.2.3). Catalysed by phosphoglycerate kinase: PGK1_1 (19250016).
8) 3-Phospho-D-glycerate <=> 2-Phospho-D-glycerate. 2-Phospho-D-glycerate <=> 3-Phospho-D-glycerate (R01518, EC 5.4.2.12). Catalysed by 2,3-bisphosphoglycerate-independent phosphoglycerate mutase: J3458_018926 (19246226).
9) 2-Phospho-D-glycerate <=> Phosphoenolpyruvate. 2-Phospho-D-glycerate <=> Phosphoenolpyruvate + H2O (R00658, EC 4.2.1.11). Catalysed by enolase 1/2/3: ENO1 (19248905).
10) Phosphoenolpyruvate <=> Pyruvate. ATP + Pyruvate <=> ADP + Phosphoenolpyruvate (R00200, EC 2.7.1.40). Catalysed by pyruvate kinase: PYK1_1 (19246696).

## Leucine degradation, leucine => acetoacetate + acetyl-CoA (module M00036, complete in this genome)
1) L-Leucine <=> 4-Methyl-2-oxopentanoate. L-Leucine + 2-Oxoglutarate <=> 4-Methyl-2-oxopentanoate + L-Glutamate (R01090, EC 2.6.1.42). Catalysed by branched-chain amino acid aminotransferase: J3458_011624, BAT2_1, J3458_016850, J3458_022207, J3458_012637, J3458_015140.
2) 4-Methyl-2-oxopentanoate + Enzyme N6-(lipoyl)lysine => [Dihydrolipoyllysine-residue (2-methylpropanoyl)transferase] S-(3-methylbutanoyl)dihydrolipoyllysine. 4-Methyl-2-oxopentanoate + Thiamin diphosphate <=> 3-Methyl-1-hydroxybutyl-ThPP + CO2 (R07601, EC 1.2.4.4). Catalysed by 2-oxoisovalerate dehydrogenase E1 component subunit alpha: J3458_000354 (19247701); 2-oxoisovalerate dehydrogenase E1 component subunit beta: J3458_000611 (19247821). Then: 3-Methyl-1-hydroxybutyl-ThPP + Enzyme N6-(lipoyl)lysine <=> [Dihydrolipoyllysine-residue (2-methylpropanoyl)transferase] S-(3-methylbutanoyl)dihydrolipoyllysine + Thiamin diphosphate (R07602, EC 1.2.4.4). Catalysed by 2-oxoisovalerate dehydrogenase E1 component subunit alpha: J3458_000354; 2-oxoisovalerate dehydrogenase E1 component subunit beta: J3458_000611.
3) [Dihydrolipoyllysine-residue (2-methylpropanoyl)transferase] S-(3-methylbutanoyl)dihydrolipoyllysine <=> 3-Methylbutanoyl-CoA + Enzyme N6-(dihydrolipoyl)lysine. 3-Methylbutanoyl-CoA + Enzyme N6-(dihydrolipoyl)lysine <=> CoA + [Dihydrolipoyllysine-residue (2-methylpropanoyl)transferase] S-(3-methylbutanoyl)dihydrolipoyllysine (R04097, EC 2.3.1.168). Catalysed by 2-oxoisovalerate dehydrogenase E2 component (dihydrolipoyl transacylase): J3458_003236 (19251393).
4) Enzyme N6-(dihydrolipoyl)lysine <=> Enzyme N6-(lipoyl)lysine. Enzyme N6-(dihydrolipoyl)lysine + NAD+ <=> Enzyme N6-(lipoyl)lysine + NADH + H+ (R07618, EC 1.8.1.4). Catalysed by dihydrolipoyl dehydrogenase: LPD1_2 (19244422), LPD1_1 (90961541).
5) From the product of step 3: 3-Methylbutanoyl-CoA <=> 3-Methylcrotonyl-CoA. 3-Methylbutanoyl-CoA + FAD <=> 3-Methylcrotonyl-CoA + FADH2 (R04095, EC 1.3.8.4, 1.3.8.7). Catalysed by acyl-CoA dehydrogenase: J3458_001353 (19248234), J3458_000792 (19249081); isovaleryl-CoA dehydrogenase: J3458_009429 (19245143).
6) 3-Methylcrotonyl-CoA <=> 3-Methylglutaconyl-CoA. ATP + 3-Methylcrotonyl-CoA + HCO3- <=> ADP + Orthophosphate + 3-Methylglutaconyl-CoA (R04138, EC 6.4.1.4). Catalysed by 3-methylcrotonyl-CoA carboxylase alpha subunit: J3458_019763 (19249177); 3-methylcrotonyl-CoA carboxylase beta subunit: MCCC2 (19245144).
7) 3-Methylglutaconyl-CoA <=> (S)-3-Hydroxy-3-methylglutaryl-CoA. (S)-3-Hydroxy-3-methylglutaryl-CoA <=> 3-Methylglutaconyl-CoA + H2O (R02085, EC 4.2.1.18). Catalysed by methylglutaconyl-CoA hydratase: J3458_018890 (19251743).
8) (S)-3-Hydroxy-3-methylglutaryl-CoA <=> Acetoacetate. (S)-3-Hydroxy-3-methylglutaryl-CoA <=> Acetyl-CoA + Acetoacetate (R01360, EC 4.1.3.4). Catalysed by hydroxymethylglutaryl-CoA lyase: J3458_000182 (19249967).

## Methionine biosynthesis, aspartate => homoserine => methionine (module M00017, complete in this genome)
1) L-Aspartate <=> 4-Phospho-L-aspartate. ATP + L-Aspartate <=> ADP + 4-Phospho-L-aspartate (R00480, EC 2.7.2.4). Catalysed by aspartate kinase: J3458_012810 (19246744).
2) 4-Phospho-L-aspartate <=> L-Aspartate 4-semialdehyde. L-Aspartate 4-semialdehyde + Orthophosphate + NADP+ <=> 4-Phospho-L-aspartate + NADPH + H+ (R02291, EC 1.2.1.11). Catalysed by aspartate-semialdehyde dehydrogenase: HOM2 (19245157).
3) L-Aspartate 4-semialdehyde <=> L-Homoserine. L-Homoserine + NAD+ <=> L-Aspartate 4-semialdehyde + NADH + H+ (R01773, EC 1.1.1.3). Catalysed by homoserine dehydrogenase: HOM6_1 (19252402). Alternatively: L-Homoserine + NADP+ <=> L-Aspartate 4-semialdehyde + NADPH + H+ (R01775, EC 1.1.1.3). Catalysed by homoserine dehydrogenase: HOM6_1.
4) L-Homoserine <=> O-Succinyl-L-homoserine. Succinyl-CoA + L-Homoserine <=> CoA + O-Succinyl-L-homoserine (R01777, EC 2.3.1.46). Catalysed by homoserine O-acetyltransferase/O-succinyltransferase: J3458_019131 (19252144).
5) O-Succinyl-L-homoserine <=> L-Cystathionine. O-Succinyl-L-homoserine + L-Cysteine <=> L-Cystathionine + Succinate (R03260, EC 2.5.1.48). Catalysed by cystathionine gamma-synthase: STR2 (19244432), J3458_004558 (19245420).
6) From the product of step 3: L-Homoserine <=> O-Phospho-L-homoserine. ATP + L-Homoserine <=> ADP + O-Phospho-L-homoserine (R01771, EC 2.7.1.39). Catalysed by homoserine kinase: THR1_1 (19253542).
7) O-Phospho-L-homoserine <=> L-Cystathionine. Reaction R13363. No gene is listed for this step.
8) L-Cystathionine <=> L-Homocysteine. L-Cystathionine + H2O <=> L-Homocysteine + Ammonia + Pyruvate (R01286, EC 4.4.1.13). Catalysed by cysteine-S-conjugate beta-lyase: STR3_1 (19252209).
9) L-Homocysteine <=> L-Methionine. 5-Methyltetrahydropteroyltri-L-glutamate + L-Homocysteine <=> Tetrahydropteroyltri-L-glutamate + L-Methionine (R04405, EC 2.1.1.14). Catalysed by 5-methyltetrahydropteroyltriglutamate--homocysteine methyltransferase: MET6_1 (19247896).

## Deoxyribonucleotide biosynthesis, ADP/GDP/CDP/UDP => dATP/dGTP/dCTP/dUTP (module M00053, complete in this genome)
1) ADP <=> dADP. dADP + Thioredoxin disulfide + H2O <=> Thioredoxin + ADP (R02017, EC 1.17.4.1). Catalysed by ribonucleoside-diphosphate reductase subunit M1: RNR1 (19249913); ribonucleoside-diphosphate reductase subunit M2: RNR2_1 (19252633).
2) dADP <=> dATP. ATP + dADP <=> ADP + dATP (R01137, EC 2.7.4.6). Catalysed by nucleoside-diphosphate kinase: ndk1_1 (19252177).
3) New starting compound: GDP <=> dGDP. dGDP + Thioredoxin disulfide + H2O <=> GDP + Thioredoxin (R02019, EC 1.17.4.1). Catalysed by ribonucleoside-diphosphate reductase subunit M1: RNR1; ribonucleoside-diphosphate reductase subunit M2: RNR2_1.
4) dGDP <=> dGTP. ATP + dGDP <=> ADP + dGTP (R01857, EC 2.7.4.6). Catalysed by nucleoside-diphosphate kinase: ndk1_1.
5) New starting compound: CDP <=> dCDP. dCDP + Thioredoxin disulfide + H2O <=> Thioredoxin + CDP (R02024, EC 1.17.4.1). Catalysed by ribonucleoside-diphosphate reductase subunit M1: RNR1; ribonucleoside-diphosphate reductase subunit M2: RNR2_1.
6) dCDP <=> dCTP. ATP + dCDP <=> ADP + dCTP (R02326, EC 2.7.4.6). Catalysed by nucleoside-diphosphate kinase: ndk1_1.
7) New starting compound: UDP <=> dUDP. dUDP + Thioredoxin disulfide + H2O <=> Thioredoxin + UDP (R02018, EC 1.17.4.1). Catalysed by ribonucleoside-diphosphate reductase subunit M1: RNR1; ribonucleoside-diphosphate reductase subunit M2: RNR2_1.
8) dUDP <=> dUTP. ATP + dUDP <=> ADP + dUTP (R02331, EC 2.7.4.6). Catalysed by nucleoside-diphosphate kinase: ndk1_1.

## Gluconeogenesis, oxaloacetate => fructose-6P (module M00003, complete in this genome)
1) Oxaloacetate <=> Phosphoenolpyruvate. ATP + Oxaloacetate <=> ADP + Phosphoenolpyruvate + CO2 (R00341, EC 4.1.1.49). Catalysed by phosphoenolpyruvate carboxykinase (ATP): PCK1_1 (19249036).
2) Phosphoenolpyruvate <=> 2-Phospho-D-glycerate. Reaction R00658 (ENO1), as in step 9 of module M00001.
3) 2-Phospho-D-glycerate <=> 3-Phospho-D-glycerate. Reaction R01518 (J3458_018926), as in step 8 of module M00001.
4) 3-Phospho-D-glycerate <=> 3-Phospho-D-glyceroyl phosphate. Reaction R01512 (PGK1_1), as in step 7 of module M00001.
5) 3-Phospho-D-glyceroyl phosphate <=> D-Glyceraldehyde 3-phosphate. Reaction R01061 (GPD1_4), as in step 6 of module M00001.
6) D-Glyceraldehyde 3-phosphate <=> Glycerone phosphate. Reaction R01015 (TPI1_1, J3458_004463), as in step 5 of module M00001.
7) Glycerone phosphate + D-Glyceraldehyde 3-phosphate <=> D-Fructose 1,6-bisphosphate. Reaction R01068 (FBA1_1), as in step 4 of module M00001.
8) D-Fructose 1,6-bisphosphate <=> D-Fructose 6-phosphate. D-Fructose 1,6-bisphosphate + H2O <=> D-Fructose 6-phosphate + Orthophosphate (R00762, EC 3.1.3.11). Catalysed by fructose-1,6-bisphosphatase I: FBP1_1 (19254150).

## Heme biosynthesis, animals and fungi, glycine => heme (module M00868, complete in this genome)
1) Glycine <=> 5-Aminolevulinate. Succinyl-CoA + Glycine <=> 5-Aminolevulinate + CoA + CO2 (R00830, EC 2.3.1.37). Catalysed by 5-aminolevulinate synthase: ALV1 (19244917).
2) 5-Aminolevulinate <=> Porphobilinogen. 2 5-Aminolevulinate <=> Porphobilinogen + 2 H2O (R00036, EC 4.2.1.24). Catalysed by porphobilinogen synthase: HEM2 (19248193).
3) Porphobilinogen <=> Hydroxymethylbilane. 4 Porphobilinogen + H2O <=> Hydroxymethylbilane + 4 Ammonia (R00084, EC 2.5.1.61). Catalysed by hydroxymethylbilane synthase: HEM3_2 (19251108).
4) Hydroxymethylbilane <=> Uroporphyrinogen III. Hydroxymethylbilane <=> Uroporphyrinogen III + H2O (R03165, EC 4.2.1.75). Catalysed by uroporphyrinogen-III synthase: HEM4_1 (19244411), HEM4_2 (90963606).
5) Uroporphyrinogen III <=> Coproporphyrinogen III. Uroporphyrinogen III <=> Coproporphyrinogen III + 4 CO2 (R03197, EC 4.1.1.37). Catalysed by uroporphyrinogen decarboxylase: HEM12 (19248893).
6) Coproporphyrinogen III <=> Protoporphyrinogen IX. Coproporphyrinogen III + Oxygen <=> Protoporphyrinogen IX + 2 CO2 + 2 H2O (R03220, EC 1.3.3.3). Catalysed by coproporphyrinogen III oxidase: HEM13 (19253074).
7) Protoporphyrinogen IX <=> Protoporphyrin. Protoporphyrinogen IX + 3 Oxygen <=> Protoporphyrin + 3 Hydrogen peroxide (R03222, EC 1.3.3.4). Catalysed by protoporphyrinogen/coproporphyrinogen III oxidase: HEM14 (19251429).
8) Protoporphyrin <=> Heme. Protoporphyrin + Fe2+ <=> Heme + 2 H+ (R00310, EC 4.98.1.1). Catalysed by protoporphyrin/coproporphyrin ferrochelatase: HEM15_3 (19251071).

## De novo pyrimidine biosynthesis, glutamine (+ PRPP) => UMP (module M00051, complete in this genome)
1) L-Glutamine <=> Carbamoyl phosphate. 2 ATP + L-Glutamine + HCO3- + H2O <=> 2 ADP + Orthophosphate + L-Glutamate + Carbamoyl phosphate (R00575, EC 6.3.5.5). Catalysed by carbamoyl-phosphate synthase large subunit: CPA2_1 (19248463); carbamoyl-phosphate synthase small subunit: CPA1_2 (90964050); carbamoyl-phosphate synthase / aspartate carbamoyltransferase: URA2_1 (19250694).
2) Carbamoyl phosphate <=> N-Carbamoyl-L-aspartate. Carbamoyl phosphate + L-Aspartate <=> Orthophosphate + N-Carbamoyl-L-aspartate (R01397, EC 2.1.3.2). Catalysed by carbamoyl-phosphate synthase / aspartate carbamoyltransferase: URA2_1.
3) N-Carbamoyl-L-aspartate <=> (S)-Dihydroorotate. (S)-Dihydroorotate + H2O <=> N-Carbamoyl-L-aspartate (R01993, EC 3.5.2.3). Catalysed by dihydroorotase: URA4_1 (19249086).
4) (S)-Dihydroorotate <=> Orotate. (S)-Dihydroorotate + Fumarate <=> Orotate + Succinate (R01867, EC 1.3.98.1). Catalysed by dihydroorotate dehydrogenase (fumarate): URA1_1 (90961885). Alternatively: (S)-Dihydroorotate + Quinone <=> Orotate + Hydroquinone (R01868, EC 1.3.5.2). Catalysed by dihydroorotate dehydrogenase: URA9_1 (19248259).
5) Orotate + 5-Phospho-alpha-D-ribose 1-diphosphate <=> Orotidine 5'-phosphate. Orotidine 5'-phosphate + Diphosphate <=> Orotate + 5-Phospho-alpha-D-ribose 1-diphosphate (R01870, EC 2.4.2.10). Catalysed by orotate phosphoribosyltransferase: URA5 (19245041); uridine monophosphate synthetase: URA3_4 (19251548).
6) Orotidine 5'-phosphate <=> UMP. Orotidine 5'-phosphate <=> UMP + CO2 (R00965, EC 4.1.1.23). Catalysed by orotidine-5'-phosphate decarboxylase: URA3_2 (19250064); uridine monophosphate synthetase: URA3_4.

## C5 isoprenoid biosynthesis, mevalonate pathway (module M00095, complete in this genome)
1) Acetyl-CoA <=> Acetoacetyl-CoA. 2 Acetyl-CoA <=> CoA + Acetoacetyl-CoA (R00238, EC 2.3.1.16, 2.3.1.9). Catalysed by acetyl-CoA C-acetyltransferase: J3458_001997 (19244993), ERG10_1 (19250919); acetyl-CoA acyltransferase 1: J3458_004473 (19245487), POT1_1 (19247008), J3458_000852 (19249132).
2) Acetoacetyl-CoA + Acetyl-CoA <=> (S)-3-Hydroxy-3-methylglutaryl-CoA. (S)-3-Hydroxy-3-methylglutaryl-CoA + CoA <=> Acetyl-CoA + H2O + Acetoacetyl-CoA (R01978, EC 2.3.3.10). Catalysed by hydroxymethylglutaryl-CoA synthase: ERG13 (19247729).
3) (S)-3-Hydroxy-3-methylglutaryl-CoA <=> (R)-Mevalonate. (R)-Mevalonate + CoA + 2 NADP+ <=> (S)-3-Hydroxy-3-methylglutaryl-CoA + 2 NADPH + 2 H+ (R02082, EC 1.1.1.34). Catalysed by hydroxymethylglutaryl-CoA reductase (NADPH): HMG1_1 (19247102), HMG1_2 (90963495).
4) (R)-Mevalonate <=> (R)-5-Phosphomevalonate. ATP + (R)-Mevalonate <=> ADP + (R)-5-Phosphomevalonate (R02245, EC 2.7.1.36). Catalysed by mevalonate kinase: ERG12_1 (19250358), ERG12_3 (90963128).
5) (R)-5-Phosphomevalonate <=> (R)-5-Diphosphomevalonate. ATP + (R)-5-Phosphomevalonate <=> ADP + (R)-5-Diphosphomevalonate (R03245, EC 2.7.4.2). Catalysed by phosphomevalonate kinase: ERG8 (19244984).
6) (R)-5-Diphosphomevalonate <=> Isopentenyl diphosphate. ATP + (R)-5-Diphosphomevalonate <=> ADP + Orthophosphate + Isopentenyl diphosphate + CO2 (R01121, EC 4.1.1.33). Catalysed by diphosphomevalonate decarboxylase: MVD1 (19246061).
7) Isopentenyl diphosphate <=> Dimethylallyl diphosphate (R01123, EC 5.3.3.2). Catalysed by isopentenyl-diphosphate Delta-isomerase: IDI1_1 (19244962).

## Tyrosine degradation, tyrosine => homogentisate (module M00044, complete in this genome)
1) L-Tyrosine <=> 3-(4-Hydroxyphenyl)pyruvate. L-Tyrosine + 2-Oxoglutarate <=> 3-(4-Hydroxyphenyl)pyruvate + L-Glutamate (R00734, EC 2.6.1.1, 2.6.1.5, 2.6.1.57, 2.6.1.9). Catalysed by histidinol-phosphate aminotransferase: HIS5_1; aromatic amino acid aminotransferase I / 2-aminoadipate transaminase: ARO8_1; aspartate aminotransferase, cytoplasmic: aat2_2 (90961771); aspartate aminotransferase, mitochondrial: AAT1 (19253080). Alternatively: L-Tyrosine + H2O + Oxygen <=> 3-(4-Hydroxyphenyl)pyruvate + Ammonia + Hydrogen peroxide (R00729, EC 1.4.3.2). Catalysed by L-amino-acid oxidase: J3458_021424 (19253589).
2) 3-(4-Hydroxyphenyl)pyruvate <=> Homogentisate. 3-(4-Hydroxyphenyl)pyruvate + Oxygen <=> Homogentisate + CO2 (R02521, EC 1.13.11.27). Catalysed by 4-hydroxyphenylpyruvate dioxygenase: J3458_019059 (19246326).
3) Homogentisate <=> 4-Maleylacetoacetate. Homogentisate + Oxygen <=> 4-Maleylacetoacetate (R02519, EC 1.13.11.5). Catalysed by homogentisate 1,2-dioxygenase: J3458_000867 (19245855), J3458_012988 (19246444), J3458_019787 (19249157).
4) 4-Maleylacetoacetate <=> 4-Fumarylacetoacetate (R03181, EC 5.2.1.2). Catalysed by maleylacetoacetate isomerase: J3458_021051 (19251206), J3458_004413 (19251670).
5) 4-Fumarylacetoacetate <=> Acetoacetate + Fumarate. Acetoacetate + Fumarate <=> 4-Fumarylacetoacetate + H2O (R01364, EC 3.7.1.2). Catalysed by fumarylacetoacetase: J3458_004412 (19251669).

## Glyoxylate cycle (module M00012, complete in this genome)
1) Acetyl-CoA + Oxaloacetate <=> Citrate. Citrate + CoA <=> Acetyl-CoA + H2O + Oxaloacetate (R00351, EC 2.3.3.1, 2.3.3.5). Catalysed by citrate synthase: CIT1_1 (19244334), J3458_001556 (19248399); 2-methylcitrate synthase: CIT3_3 (19251166).
2) Citrate <=> cis-Aconitate. Citrate <=> cis-Aconitate + H2O (R01325, EC 4.2.1.3). Catalysed by aconitate hydratase: ACO1_1 (19245992).
3) cis-Aconitate <=> Isocitrate. Isocitrate <=> cis-Aconitate + H2O (R01900, EC 4.2.1.3). Catalysed by aconitate hydratase: ACO1_1.
4) Isocitrate <=> Glyoxylate. Isocitrate <=> Succinate + Glyoxylate (R00479, EC 4.1.3.1). Catalysed by isocitrate/methylisocitrate lyase: ICL2_3 (19251167), ICL1_1 (90961953).
5) Acetyl-CoA + Glyoxylate <=> (S)-Malate. (S)-Malate + CoA <=> Acetyl-CoA + H2O + Glyoxylate (R00472, EC 2.3.3.9). Catalysed by malate synthase: ACU9_1 (19245175).
6) (S)-Malate <=> Oxaloacetate. (S)-Malate + NAD+ <=> Oxaloacetate + NADH + H+ (R00342, EC 1.1.1.37). Catalysed by malate dehydrogenase: MDH1_1 (19245511), J3458_020383 (19250989).

## Malonate semialdehyde pathway, propanoyl-CoA => acetyl-CoA (module M00013, complete in this genome)
1) Propanoyl-CoA <=> Propenoyl-CoA. Propanoyl-CoA + Oxygen <=> Propenoyl-CoA + Hydrogen peroxide (R12356, EC 1.3.3.6). Catalysed by acyl-CoA oxidase: J3458_016478 (19249439).
2) Propenoyl-CoA <=> 3-Hydroxypropionyl-CoA. 3-Hydroxypropionyl-CoA <=> Propenoyl-CoA + H2O (R03045, EC 4.2.1.17, 4.2.1.-). Catalysed by enoyl-CoA hydratase: J3458_007151 (19244942), J3458_019123 (19252149); multifunctional beta-oxidation protein: FOX2_1 (19252384).
3) 3-Hydroxypropionyl-CoA <=> 3-Hydroxypropanoate. 3-Hydroxypropanoate + CoA <=> 3-Hydroxypropionyl-CoA + H2O (R03158, EC 3.1.2.4). Catalysed by 3-hydroxyisobutyryl-CoA hydrolase: EHD3 (19250280).
4) 3-Hydroxypropanoate <=> 3-Oxopropanoate. 3-Hydroxypropanoate + NAD+ <=> 3-Oxopropanoate + NADH + H+ (R01608, EC 1.1.1.59). Catalysed by 3-hydroxyisobutyrate/3-hydroxypropionate dehydrogenase: J3458_001235 (19245742).
5) 3-Oxopropanoate <=> Acetyl-CoA. 3-Oxopropanoate + CoA + NAD+ <=> Acetyl-CoA + CO2 + NADH + H+ (R00705, EC 1.2.1.18, 1.2.1.27). Catalysed by malonate-semialdehyde dehydrogenase (acetylating) / methylmalonate-semialdehyde dehydrogenase: ALD6_1 (19248104), ALD6_3 (90962376). Alternatively: 3-Oxopropanoate + CoA + NADP+ <=> Acetyl-CoA + CO2 + NADPH + H+ (R00706, EC 1.2.1.18). Catalysed by malonate-semialdehyde dehydrogenase (acetylating) / methylmalonate-semialdehyde dehydrogenase: ALD6_1, ALD6_3.

## Guanine ribonucleotide biosynthesis, IMP => GDP,GTP (module M00050, complete in this genome)
1) IMP <=> Xanthosine 5'-phosphate. IMP + NAD+ + H2O <=> Xanthosine 5'-phosphate + NADH + H+ (R01130, EC 1.1.1.205). Catalysed by IMP dehydrogenase: IMD1_2 (19250513).
2) Xanthosine 5'-phosphate <=> GMP. ATP + Xanthosine 5'-phosphate + Ammonia <=> AMP + Diphosphate + GMP (R01230, EC 6.3.5.2). Catalysed by GMP synthase (glutamine-hydrolysing): GUA1_5 (19251844). Alternatively: ATP + Xanthosine 5'-phosphate + L-Glutamine + H2O <=> AMP + Diphosphate + GMP + L-Glutamate (R01231, EC 6.3.5.2). Catalysed by GMP synthase (glutamine-hydrolysing): GUA1_5.
3) GMP <=> GDP. ATP + GMP <=> ADP + GDP (R00332, EC 2.7.4.8). Catalysed by guanylate kinase: J3458_012910 (19246659), GUK1 (19247942).
4) GDP <=> GTP. ATP + GDP <=> ADP + GTP (R00330, EC 2.7.4.6). Catalysed by nucleoside-diphosphate kinase: ndk1_1.

## Pyrimidine ribonucleotide biosynthesis, UMP => UDP/UTP,CDP/CTP (module M00052, complete in this genome)
1) UMP <=> UDP. ATP + UMP <=> ADP + UDP (R00158, EC 2.7.4.14). Catalysed by UMP-CMP kinase: URA6 (19245369).
2) UDP <=> UTP. ATP + UDP <=> ADP + UTP (R00156, EC 2.7.4.6). Catalysed by nucleoside-diphosphate kinase: ndk1_1.
3) UTP <=> CTP. ATP + UTP + Ammonia <=> ADP + Orthophosphate + CTP (R00571, EC 6.3.4.2). Catalysed by CTP synthase: URA7_2 (19253921). Alternatively: ATP + UTP + L-Glutamine + H2O <=> ADP + Orthophosphate + CTP + L-Glutamate (R00573, EC 6.3.4.2). Catalysed by CTP synthase: URA7_2.
4) CTP <=> CDP. ATP + CDP <=> ADP + CTP (R00570, EC 2.7.4.6). Catalysed by nucleoside-diphosphate kinase: ndk1_1.

## C1-unit interconversion, eukaryotes (module M00141, complete in this genome)
1) Tetrahydrofolate <=> 5,10-Methylenetetrahydrofolate. 5,10-Methylenetetrahydrofolate + Glycine + H2O <=> Tetrahydrofolate + L-Serine (R00945, EC 2.1.2.1). Catalysed by glycine hydroxymethyltransferase: CBS2 (19245102), SHM2 (19248937), J3458_021847 (19249902).
2) 5,10-Methylenetetrahydrofolate <=> 5,10-Methenyltetrahydrofolate. 5,10-Methylenetetrahydrofolate + NADP+ <=> 5,10-Methenyltetrahydrofolate + NADPH (R01220, EC 1.5.1.5). Catalysed by methylenetetrahydrofolate dehydrogenase (NADP+) / methenyltetrahydrofolate cyclohydrolase / formyltetrahydrofolate synthetase: ADE3_1 (19252051). Alternatively: 5,10-Methylenetetrahydrofolate + NAD+ <=> 5,10-Methenyltetrahydrofolate + NADH (R01218, EC 1.5.1.15). Catalysed by methylenetetrahydrofolate dehydrogenase (NAD+): mtd1_1 (19247499).
3) 5,10-Methenyltetrahydrofolate <=> 10-Formyltetrahydrofolate. 5,10-Methenyltetrahydrofolate + H2O <=> 10-Formyltetrahydrofolate + H+ (R01655, EC 3.5.4.9). Catalysed by methylenetetrahydrofolate dehydrogenase (NADP+) / methenyltetrahydrofolate cyclohydrolase / formyltetrahydrofolate synthetase: ADE3_1.
4) 10-Formyltetrahydrofolate <=> Tetrahydrofolate. Tetrahydrofolate + Formate + ATP <=> ADP + Orthophosphate + 10-Formyltetrahydrofolate (R00943, EC 6.3.4.3). Catalysed by methylenetetrahydrofolate dehydrogenase (NADP+) / methenyltetrahydrofolate cyclohydrolase / formyltetrahydrofolate synthetase: ADE3_1.

## Citrate cycle, first carbon oxidation, oxaloacetate => 2-oxoglutarate (module M00010, complete in this genome)
1) Oxaloacetate + Acetyl-CoA <=> Citrate. Reaction R00351 (CIT1_1, J3458_001556, CIT3_3), as in step 1 of module M00012.
2) Citrate <=> Isocitrate. Reaction R01325 (ACO1_1), as in step 2 of module M00012. Then: Reaction R01900 (ACO1_1), as in step 3 of module M00012. Alternatively: Citrate <=> Isocitrate (R01324, EC 4.2.1.3). Catalysed by aconitate hydratase: ACO1_1.
3) Isocitrate <=> 2-Oxoglutarate. Isocitrate + NAD+ <=> 2-Oxoglutarate + CO2 + NADH + H+ (R00709, EC 1.1.1.41). Catalysed by isocitrate dehydrogenase (NAD+): IDH1 (19251791), IDH2_2 (19252090).

## Galacturonate degradation, fungi, galacturonate => glycerol (module M00630, complete in this genome)
1) D-Galacturonate <=> L-Galactonate. L-Galactonate + NADP+ <=> D-Galacturonate + NADPH + H+ (R07676, EC 1.1.1.365, 1.1.1.-). Catalysed by D-galacturonate reductase: J3458_001373 (19254130); D-galacturonate reductase: GAR1_6 (19252904). Alternatively: L-Galactonate + NAD+ <=> D-Galacturonate + NADH + H+ (R10565, EC 1.1.1.-). Catalysed by D-galacturonate reductase: J3458_001373.
2) L-Galactonate <=> 2-Dehydro-3-deoxy-L-galactonate. L-Galactonate <=> 2-Dehydro-3-deoxy-L-galactonate + H2O (R10532, EC 4.2.1.146). Catalysed by L-galactonate dehydratase: LGD1_1 (19247715).
3) 2-Dehydro-3-deoxy-L-galactonate <=> L-Glyceraldehyde. 2-Dehydro-3-deoxy-L-galactonate <=> Pyruvate + L-Glyceraldehyde (R10550, EC 4.1.2.54). Catalysed by L-threo-3-deoxy-hexylosonate aldolase: LGA1_1 (19246427).
4) L-Glyceraldehyde <=> Glycerol. L-Glyceraldehyde + NADPH + H+ <=> Glycerol + NADP+ (R10563, EC 1.1.1.372). Catalysed by L-glyceraldehyde reductase: GLD1 (19245915).

## N-glycan precursor trimming (module M00073, complete in this genome)
1) (Glc)3 (GlcNAc)2 (Man)9 (Asn)1 <=> (Glc)2 (GlcNAc)2 (Man)9 (Asn)1. H2O + G00009 <=> beta-D-Glucose + G00171 (R05979, EC 3.2.1.106). Catalysed by mannosyl-oligosaccharide glucosidase: CWH41 (19248250).
2) (Glc)2 (GlcNAc)2 (Man)9 (Asn)1 <=> (Glc)1 (GlcNAc)2 (Man)9 (Asn)1. H2O + G00171 <=> D-Glucose + G00010 (R05980, EC 3.2.1.207). Catalysed by mannosyl-oligosaccharide alpha-1,3-glucosidase: ROT2_2 (19252176).
3) (Glc)1 (GlcNAc)2 (Man)9 (Asn)1 <=> (GlcNAc)2 (Man)9 (Asn)1. H2O + G00010 <=> D-Glucose + G00011 (R05981, EC 3.2.1.207). Catalysed by mannosyl-oligosaccharide alpha-1,3-glucosidase: ROT2_2.
4) (GlcNAc)2 (Man)9 (Asn)1 <=> (GlcNAc)2 (Man)8 (Asn)1. H2O + G00011 <=> D-Mannose + G10694 (R06722, EC 3.2.1.209). Catalysed by endoplasmic reticulum Man9GlcNAc2 1,2-alpha-mannosidase: MNS1_1 (19247384).
5) (GlcNAc)2 (Man)8 (Asn)1 <=> (GlcNAc)2 (Man)5 (Asn)1. G10694 + 3 H2O <=> G00012 + 3 D-Mannose (R12479, EC 3.2.1.113). Catalysed by mannosyl-oligosaccharide alpha-1,2-mannosidase: J3458_004334 (19246053), J3458_008789 (19246815), J3458_000373 (19247720), J3458_018818 (19248950), J3458_004404 (19251663), mns1B_1 (19253703), J3458_004491 (90962297).

## GABA (gamma-Aminobutyrate) shunt (module M00027, complete in this genome)
1) L-Glutamate <=> 4-Aminobutanoate. L-Glutamate <=> 4-Aminobutanoate + CO2 (R00261, EC 4.1.1.15). Catalysed by glutamate decarboxylase: J3458_009285 (19245252), J3458_011745 (19250073), GAD2_3 (19251761), GAD2_1 (19253209).
2) 4-Aminobutanoate <=> Succinate semialdehyde. 4-Aminobutanoate + 2-Oxoglutarate <=> Succinate semialdehyde + L-Glutamate (R01648, EC 2.6.1.19). Catalysed by 4-aminobutyrate aminotransferase / (S)-3-amino-2-methylpropionate transaminase: UGA1 (19249318).
3) Succinate semialdehyde <=> Succinate. Succinate semialdehyde + NAD+ + H2O <=> Succinate + NADH + H+ (R00713, EC 1.2.1.16). Catalysed by succinate-semialdehyde dehydrogenase / glutarate-semialdehyde dehydrogenase: UGA2_2 (19250520). Alternatively: Succinate semialdehyde + NADP+ + H2O <=> Succinate + NADPH + H+ (R00714, EC 1.2.1.16, 1.2.1.79). Catalysed by succinate-semialdehyde dehydrogenase / glutarate-semialdehyde dehydrogenase: UGA2_2.

## Methionine degradation (module M00035, complete in this genome)
1) L-Methionine <=> S-Adenosyl-L-methionine. Orthophosphate + Diphosphate + S-Adenosyl-L-methionine <=> ATP + L-Methionine + H2O (R00177, EC 2.5.1.6). Catalysed by S-adenosylmethionine synthetase: SAM2_1 (19247495).
2) S-Adenosyl-L-methionine <=> S-Adenosyl-L-homocysteine. S-Adenosyl-L-methionine + DNA cytosine <=> S-Adenosyl-L-homocysteine + 5-Methylcytosine in DNA (R04858, EC 2.1.1.37). Catalysed by DNA (cytosine-5)-methyltransferase 1: J3458_009306 (19245233), J3458_021733 (19245769).
3) S-Adenosyl-L-homocysteine <=> L-Homocysteine. S-Adenosyl-L-homocysteine + H2O <=> Adenosine + L-Homocysteine (R00192, EC 3.13.2.1). Catalysed by adenosylhomocysteinase: SAH1_1 (19253648).
4) L-Serine + L-Homocysteine <=> L-Cystathionine. L-Serine + L-Homocysteine <=> L-Cystathionine + H2O (R01290, EC 4.2.1.22). Catalysed by cystathionine beta-synthase: CYS4_1 (19253218).
